One subsystem of filtered-Reactions.tbl (DriesClose/Validation-PaRMMoSaHN), a genome-scale metabolic model of an organism or community that the file does not name: 8 reactions and 4 genes.

1. D-glucosamine-6-phosphate aminohydrolase (ketol isomerizing), EC 3.5.99.6, 5.3.1.10
   H2O + D-Glucosamine phosphate -> NH3 + D-fructose-6-phosphate  (cytosol)
   Genes: HFBJIN_23190

2. D-glucose-6-phosphate aldose-ketose-isomerase, EC 5.3.1.9
   D-glucose-6-phosphate <-> D-fructose-6-phosphate  (cytosol)
   Genes: HFBJIN_01820

3. beta-D-Glucose 6-phosphate ketol-isomerase, EC 5.3.1.9
   beta-D-Glucose 6-phosphate <-> D-fructose-6-phosphate  (cytosol)
   Genes: HFBJIN_01820

4. N-Acetyl-D-glucosamine 1-phosphate 1,6-phosphomutase, EC 5.4.2.3, 2.7.5.2
   N-Acetyl-D-glucosamine 6-phosphate <-> N-Acetyl-D-glucosamine1-phosphate  (cytosol)
   Genes: HFBJIN_01245

5. UTP:N-acetyl-alpha-D-glucosamine-1-phosphate uridylyltransferase, EC 2.7.7.23
   UTP + N-Acetyl-D-glucosamine1-phosphate <-> PPi + UDP-N-acetylglucosamine  (cytosol)
   Genes: HFBJIN_00455

6. alpha-D-Glucose 6-phosphate ketol-isomerase, EC 5.3.1.9
   D-glucose-6-phosphate <-> beta-D-Glucose 6-phosphate  (cytosol)
   Genes: HFBJIN_01820

7. D-glucosamine-6-phosphate aminohydrolase (ketol isomerizing), EC 3.5.99.6, 5.3.1.10
   H2O + D-Glucosamine phosphate -> NH3 + 6-O-phosphonato-beta-D-fructofuranose  (cytosol)
   Genes: HFBJIN_23190

8. alpha-D-Glucose 6-phosphate ketol-isomerase, EC 5.3.1.9
   6-O-phosphonato-alpha-D-glucopyranose <-> 6-O-phosphonato-beta-D-fructofuranose  (cytosol)
   Genes: HFBJIN_01820

Subsystem: UDP-N-acetyl-D-galactosamine biosynthesis II